Model Exported from COBRA Toolbox (emilpaulitz/PCM): MetaCyc:L-citrulline biosynthesis
Organism: an organism or community that the file does not name
12 reactions and 6 genes.

1. L-glutamine amidohydrolase (R00256_EXP_1), EC 1.4.7.1, 2.6.1.85, 6.3.4.2, 6.3.5.5
   H2O, water + Glutamine + 2.95007 prot_G00643 => Glutamate + Ammonia  (chloroplast)
   Genes: ATTaz_0_2G28120

2. L-ornithine:2-oxo-acid aminotransferase (reversible) (R00667_REV), EC 2.6.1.13
   Glutamate + L-glutamic + 0.446751 prot_standard => alpha-Ketoglutarate, 2-Oxoglutarate + L-Ornithine + H+, proton  (chloroplast)
   Note: Evidence and GPR from Uniprot or BRENDA

3. L-ornithine:2-oxo-acid aminotransferase (R00667), EC 2.6.1.13
   alpha-Ketoglutarate, 2-Oxoglutarate + L-Ornithine + H+, proton + 0.446751 prot_standard => Glutamate + L-glutamic  (chloroplast)
   Note: Evidence and GPR from Uniprot or BRENDA

4. (spontaneous) (R03314)
   L-glutamic => H2O, water + H+, proton + (S)-1-pyrroline-5-carboxylate  (chloroplast)

5. L-glutamine amidohydrolase (R00256_EXP_2), EC 1.4.7.1, 2.6.1.85, 6.3.4.2, 6.3.5.5
   H2O, water + Glutamine + 5.08203 prot_G00620 => Glutamate + Ammonia  (chloroplast)
   Genes: ATTaz_0_2G40130

6. L-glutamine amidohydrolase (R00256_EXP_3), EC 1.4.7.1, 2.6.1.85, 6.3.4.2, 6.3.5.5
   H2O, water + Glutamine + 5.05549 prot_G01238 => Glutamate + Ammonia  (chloroplast)
   Genes: ATTaz_0_5G13060

7. L-glutamine amidohydrolase (R00256_EXP_4), EC 1.4.7.1, 2.6.1.85, 6.3.4.2, 6.3.5.5
   H2O, water + Glutamine + 6.92647 prot_G01307 => Glutamate + Ammonia  (chloroplast)
   Genes: ATTaz_0_5G52130

8. L-arginine amidinohydrolase (R00551), EC 3.5.3.1
   H2O, water + L-Arginine + 0.00931979 prot_Q9ZPF5 => L-Ornithine + Urea  (chloroplast)
   Genes: At4g08870
   Note: Imported from aragem model, gpr from Uniprot

9. L-arginine amidinohydrolase (reversible) (R00551_REV), EC 3.5.3.1
   L-Ornithine + Urea + 0.00931979 prot_Q9ZPF5 => H2O, water + L-Arginine  (chloroplast)
   Genes: At4g08870
   Note: Imported from aragem model, gpr from Uniprot

10. (spontaneous) (reversible) (R03314_REV)
   H2O, water + H+, proton + (S)-1-pyrroline-5-carboxylate => L-glutamic  (chloroplast)

11. Carbamoyl-phosphate:L-ornithine carbamoyltransferase (R01398), EC 2.1.3.3
   L-Ornithine + Carbamoyl phosphate + 0.0126741 prot_G00000 => Orthophosphate + L-Citrulline  (chloroplast)
   Genes: ATTaz_0_1G66580

12. Carbamoyl-phosphate:L-ornithine carbamoyltransferase (reversible) (R01398_REV), EC 2.1.3.3
   Orthophosphate + L-Citrulline + 0.105617 prot_G00000 => L-Ornithine + Carbamoyl phosphate  (chloroplast)
   Genes: ATTaz_0_1G66580